Reactions with no subsystem in Synechocystis sp. PCC 6803 substr. PCC-P (part 4 of 5)
Subsystem of Path2Models BMID000000142647, a genome-scale metabolic model of Synechocystis sp. PCC 6803 substr. PCC-P. It holds 680 reactions and 487 genes.

- caprate + CoA + ATP <=> diphosphate(3-) + AMP + decanoyl-CoA in the intracellular. MNXR1994_i (EC 6.2.1.3), encoded by MetaCyc_GJOT_454_MONOMER.
- H(+) + diphosphate(3-) + GTP <=> H(+) + guanosine 3'-diphosphate 5'-triphosphate + H2O in the intracellular. MNXR63945_i (EC 3.1.7.2), encoded by MetaCyc_GJOT_1521_MONOMER.
- ATP + messenger RNA <=> diphosphate(3-) + messenger RNA in the intracellular. MNXR62071_i (EC 2.7.7.19), encoded by MetaCyc_GJOT_1604_MONOMER or MetaCyc_GJOT_2611_MONOMER.
- H(+) + MoO2-molybdopterin cofactor + GTP <=> diphosphate(3-) + Mo(VI)-molybdopterin guanine dinucleotide in the intracellular. MNXR63860_i (EC 2.7.7.77), encoded by MetaCyc_GJOT_2531_MONOMER.
- diphosphate(3-) + AMP + a (R)-2-hydroxy straight chain 2,3,4-saturated fatty acyl CoA <=> CoA + ATP + a (R)-2-hydroxy straight chain 2,3,4-saturated fatty acid in the intracellular. MNXR64146_i (EC 6.2.1.-), no gene assigned.
- a biotinylated [BCCP monomer] + diphosphate(3-) + AMP <=> a [biotin-carboxyl-carrier protein monomer] + ATP + biotin in the intracellular. MNXR20176_i (EC 6.3.4.15), encoded by MetaCyc_GJOT_258_MONOMER.
- 2 Geranylgeranyl diphosphate <=> 2 diphosphate(3-) + all-trans-phytoene in the intracellular. geranylgeranyl-diphosphate:geranylgeranyl-diphosphate geranylgeranyltransferase (EC 2.5.1.-, 2.5.1.99), encoded by MetaCyc_GJOT_1287_MONOMER.
- 2 H(+) + 2-Methyl-4-amino-5-hydroxymethylpyrimidine diphosphate + 2-(2-carboxy-4-methylthiazol-5-yl)ethyl phosphate <=> diphosphate(3-) + CO(2) + thiamine(1+) monophosphate(2-) in the intracellular. MNXR62640_i (EC 2.5.1.3), encoded by MetaCyc_GJOT_412_MONOMER.
- H(+) + a hexanoyl-[acp] + malonyl-CoA <=> CoA + CO(2) + a 3-oxo-octanoyl-[acp] in the intracellular. MNXR63793_i (EC 2.3.1.41), encoded by MetaCyc_GJOT_745_MONOMER or MetaCyc_GJOT_1459_MONOMER or MetaCyc_GJOT_1533_MONOMER.
- CO(2) + a 3-oxo-octanoyl-[acp] + holo-[acyl-carrier protein] <=> a malonyl-[acp] + a hexanoyl-[acp] in the intracellular. MNXR37881_i (EC 2.3.1.41), no gene assigned.
- CO(2) + a 3-oxo-myristoyl-[acp] + holo-[acyl-carrier protein] <=> a dodecanoyl-[acp] + a malonyl-[acp] in the intracellular. MNXR37884_i (EC 2.3.1.41), no gene assigned.
- CoA + CO(2) + a 3-oxo-behenoyl-[acp] <=> icosanoyl-CoA(4-) + a malonyl-[acp] in the intracellular. MNXR24531_i (EC 2.3.1.41), encoded by MetaCyc_GJOT_745_MONOMER or MetaCyc_GJOT_1459_MONOMER or MetaCyc_GJOT_1533_MONOMER.
- CO(2) + a 3-oxoacyl-[acp] + holo-[acyl-carrier protein] <=> a malonyl-[acp] + acyl-[acyl-carrier protein] in the intracellular. MNXR61508_i (EC 2.3.1.41), encoded by MetaCyc_GJOT_745_MONOMER or MetaCyc_GJOT_1459_MONOMER or MetaCyc_GJOT_1533_MONOMER.
- CO(2) + an acetoacetyl-[acp] + holo-[acyl-carrier protein] <=> acetyl-[acyl-carrier protein] + a malonyl-[acp] in the intracellular. MNXR47463_i (EC 2.3.1.41), no gene assigned.
- CO(2) + a 3-oxo-dodecanoyl-[acp] + holo-[acyl-carrier protein] <=> a decanoyl-[acp] + a malonyl-[acp] in the intracellular. MNXR37883_i (EC 2.3.1.41), no gene assigned.
- H(+) + a decanoyl-[acp] + malonyl-CoA <=> CoA + CO(2) + a 3-oxo-dodecanoyl-[acp] in the intracellular. MNXR63795_i (EC 2.3.1.41), encoded by MetaCyc_GJOT_745_MONOMER or MetaCyc_GJOT_1459_MONOMER or MetaCyc_GJOT_1533_MONOMER.
- H(+) + a dodecanoyl-[acp] + malonyl-CoA <=> CoA + CO(2) + a 3-oxo-myristoyl-[acp] in the intracellular. MNXR63796_i (EC 2.3.1.41), encoded by MetaCyc_GJOT_745_MONOMER or MetaCyc_GJOT_1459_MONOMER or MetaCyc_GJOT_1533_MONOMER.
- H(+) + a butyryl-[acp] + malonyl-CoA <=> CoA + CO(2) + a 3-oxo-hexanoyl-[acp] in the intracellular. MNXR63792_i (EC 2.3.1.41), encoded by MetaCyc_GJOT_745_MONOMER or MetaCyc_GJOT_1459_MONOMER or MetaCyc_GJOT_1533_MONOMER.
- CO(2) + a 3-oxo-hexanoyl-[acp] + holo-[acyl-carrier protein] <=> a butyryl-[acp] + a malonyl-[acp] in the intracellular. MNXR37880_i (EC 2.3.1.41), no gene assigned.
- H(+) + NADH(2-) + a crotonyl-[acp] <=> a butyryl-[acp] + NAD(+) in the intracellular. MNXR23948_i (EC 1.3.1.9), encoded by MetaCyc_GJOT_466_MONOMER.
- CoA + (S)-3-methyl-2-oxovalerate + NAD(+) <=> NADH(2-) + CO(2) + 2-methylbutanoyl-CoA in the intracellular. (S)-3-methyl-2-oxopentanoate:NAD+ 2-oxidoreductase (CoA-methylbutanoylating) (EC 1.2.1.-, 1.2.1.25), encoded by MetaCyc_GJOT_2072_MONOMER.
- 2-methylbutanoyl-CoA + an [apo BCAA dehydrogenase E2 protein] N6-dihydrolipoyl-L-lysine <=> [lipoamide acyltransferase] N6-S-[2-methylbutanoyl]dihydrolipoyl-L-lysine + CoA in the intracellular. MNXR37192_i (EC 2.3.1.168), encoded by MetaCyc_GJOT_2072_MONOMER.
- (S)-3-methyl-2-oxovalerate + an [apo BCAA dehydrogenase E2 protein] N6-lipoyl-L-lysine <=> [lipoamide acyltransferase] N6-S-[2-methylbutanoyl]dihydrolipoyl-L-lysine + CO(2) in the intracellular. MNXR20554_i (EC 1.2.4.4), encoded by MetaCyc_GJOT_2072_MONOMER.
- a cis-delta19-C38:1-[acp] + a malonyl-[acp] <=> a cis-delta21-3-oxo-C40:1-[acp] + CO(2) + holo-[acyl-carrier protein] in the intracellular. MNXR64018_i (EC 2.3.1.41), no gene assigned.
- a cis-delta7-C26:1-[acp] + a malonyl-[acp] <=> a cis-delta9-3-oxo-C28:1-[acp] + CO(2) + holo-[acyl-carrier protein] in the intracellular. MNXR64033_i (EC 2.3.1.41), no gene assigned.
- H2O + a palmitoyl-[acp] <=> H(+) + palmitate + holo-[acyl-carrier protein] in the intracellular. MNXR37887_i (EC 3.1.2.14), no gene assigned.
- H2O + a stearoyl-[acp] <=> H(+) + stearate + holo-[acyl-carrier protein] in the intracellular. MNXR63775_i (EC 3.1.2.14), no gene assigned.
- a cis-Δ3-decenoyl-[acp] + a malonyl-[acp] <=> a 3-oxo-cis-Δ5-dodecenoyl-[acp] + CO(2) + holo-[acyl-carrier protein] in the intracellular. MNXR37931_i, no gene assigned.
- a 3-oxo-petroslinoyl-[acp] + CO(2) + holo-[acyl-carrier protein] <=> a Δ4-hexadecenoyl-[acp] + a malonyl-[acp] in the intracellular. MNXR37790_i, no gene assigned.
- a 3-oxo-glutaryl-[acp] methyl ester + CoA + CO(2) <=> a malonyl-[acp] + malonyl-CoA methyl ester in the intracellular. MNXR62388_i (EC 2.3.1.180), no gene assigned.
- CoA + 4-methyl-2-oxopentanoate + NAD(+) <=> NADH(2-) + CO(2) + isovaleryl-CoA in the intracellular. MNXR61624_i (EC 1.2.1.-), encoded by MetaCyc_GJOT_2072_MONOMER.
- H(+) + pyruvate + a [pyruvate dehydrogenase E2 protein] N6-lipoyl-L-lysine <=> CO(2) + a [pyruvate dehydrogenase E2 protein] N6-S-acetyldihydrolipoyl-L-lysine in the intracellular. MNXR24112_i (EC 1.2.4.1), encoded by MetaCyc_GJOT_880_MONOMER or MetaCyc_GJOT_2049_MONOMER.
- Thiamine diphosphate + a [pyruvate dehydrogenase E2 protein] N6-S-acetyldihydrolipoyl-L-lysine <=> a [pyruvate dehydrogenase E2 protein] N6-lipoyl-L-lysine + 2-Hydroxyethyl-ThPP in the intracellular. MNXR62612_i, encoded by MetaCyc_GJOT_880_MONOMER or MetaCyc_GJOT_2049_MONOMER.
- H(+) + NADH(2-) + a [pyruvate dehydrogenase E2 protein] N6-lipoyl-L-lysine <=> a [pyruvate dehydrogenase E2 protein] N6-dihydrolipoyl-L-lysine + NAD(+) in the intracellular. MNXR24110_i (EC 1.8.1.4), encoded by MetaCyc_GJOT_880_MONOMER or MetaCyc_GJOT_2049_MONOMER.
- CoA + a [pyruvate dehydrogenase E2 protein] N6-S-acetyldihydrolipoyl-L-lysine <=> a [pyruvate dehydrogenase E2 protein] N6-dihydrolipoyl-L-lysine + acetyl-CoA(4-) in the intracellular. MNXR24111_i (EC 2.3.1.12), encoded by MetaCyc_GJOT_880_MONOMER or MetaCyc_GJOT_2049_MONOMER.
- CoA + acetoacetyl-CoA <=> 2 acetyl-CoA(4-) in the intracellular. MNXR61851_i (EC 2.3.1.9), encoded by MetaCyc_GJOT_1322_MONOMER.
- H2O + 3-[(3aS,4S,5R,7aS)-5-hydroxy-7a-methyl-1-oxo-octahydro-1H-inden-4-yl]-3-oxopropanoyl-CoA <=> H(+) + 3-[(3aS,4S,5R,7aS)-5-hydroxy-7a-methyl-1-oxo-octahydro-1H-indene-4-carboxylate + acetyl-CoA(4-) in the intracellular. MNXR22346_i (EC 3.1.2.-), no gene assigned.
- CoA + 3,22-dioxochol-4-en-24-oyl-CoA <=> acetyl-CoA(4-) + 3-oxo-23,24-bisnorchol-4-en-22-oyl-CoA in the intracellular. MNXR22325_i (EC 2.3.1.16), encoded by MetaCyc_GJOT_1322_MONOMER.
- H(+) + NADH(2-) + a trans tetradec-2-enoyl-[acp] <=> a myristoyl-[acp] + NAD(+) in the intracellular. MNXR23953_i (EC 1.3.1.9), encoded by MetaCyc_GJOT_466_MONOMER.
- H(+) + NADH(2-) + a trans-octadec-2-enoyl-[acp] <=> a stearoyl-[acp] + NAD(+) in the intracellular. MNXR23934_i (EC 1.3.1.9), encoded by MetaCyc_GJOT_466_MONOMER.
- H(+) + NADH(2-) + a trans hex-2-enoyl-[acp] <=> a hexanoyl-[acp] + NAD(+) in the intracellular. MNXR23949_i (EC 1.3.1.9), no gene assigned.
- H(+) + NADH(2-) + a trans dodec-2-enoyl-[acp] <=> a dodecanoyl-[acp] + NAD(+) in the intracellular. MNXR23952_i (EC 1.3.1.9), no gene assigned.
- H(+) + NADH(2-) + a trans-Δ2-decenoyl-[acp] <=> a decanoyl-[acp] + NAD(+) in the intracellular. MNXR23951_i (EC 1.3.1.9), no gene assigned.
- H(+) + NADH(2-) + a trans hexadecenoyl-[acp] <=> a palmitoyl-[acp] + NAD(+) in the intracellular. MNXR23954_i (EC 1.3.1.9), no gene assigned.
- H(+) + NADH(2-) + a trans-2-enoyl-[acyl-carrier protein] <=> NAD(+) + acyl-[acyl-carrier protein] in the intracellular. acyl-[acyl-carrier-protein]:NAD+ oxidoreductase (EC 1.3.1.9), encoded by MetaCyc_GJOT_466_MONOMER.
- acyl-[acyl-carrier protein] + a reduced flavodoxin + dioxygen <=> a 7-hydroxy-long-chain acyl-[acp]: + an oxidized flavodoxin + H2O in the intracellular. RXN-13835, no gene assigned.
- a 7-hydroxy-long-chain acyl-[acp]: + a reduced flavodoxin + dioxygen <=> a 7,8-dihydroxy-long-chain acyl-[acp]: + an oxidized flavodoxin + H2O in the intracellular. RXN-13836, no gene assigned.
- H(+) + NADH(2-) + a trans oct-2-enoyl-[acp] <=> an octanoyl-[acp] + NAD(+) in the intracellular. MNXR23950_i (EC 1.3.1.9), no gene assigned.
- H(+) + NADH(2-) + lipoamide <=> (R)-dihydrolipoamide + NAD(+) in the intracellular. Dihydrolipoamide:NAD+ oxidoreductase (EC 1.8.1.4), encoded by MetaCyc_GJOT_180_MONOMER.
- H(+) + NADH(2-) + a [lipoyl-carrier protein] N6-lipoyl-L-lysine <=> a [lipoyl-carrier protein] N6-dihydrolipoyl-L-lysine + NAD(+) in the intracellular. MNXR61473_i (EC 1.8.1.4), encoded by MetaCyc_GJOT_180_MONOMER.
- H(+) + NADH(2-) + an [apo BCAA dehydrogenase E2 protein] N6-lipoyl-L-lysine <=> an [apo BCAA dehydrogenase E2 protein] N6-dihydrolipoyl-L-lysine + NAD(+) in the intracellular. MNXR22918_i (EC 1.8.1.4), encoded by MetaCyc_GJOT_2072_MONOMER.
- H(+) + NADH(2-) + 17alpha-hydroxypregn-5-ene-3,20-dione <=> 17alpha-hydroxypregnenolone + NAD(+) in the intracellular. MNXR11285_i (EC 1.1.1.145), encoded by MetaCyc_GJOT_1984_MONOMER.
- H(+) + NADH(2-) + 3-oxo-24-ethyl-cholest-5-ene <=> sitosterol + NAD(+) in the intracellular. MNXR22367_i (EC 1.1.1.145), encoded by MetaCyc_GJOT_1984_MONOMER.
- H(+) + NADH(2-) + cholest-5-en-3-one <=> cholesterol + NAD(+) in the intracellular. MNXR22309_i (EC 1.1.1.145), encoded by MetaCyc_GJOT_1984_MONOMER.
- H(+) + NADH(2-) + a 3-oxo-δ5-steroid <=> a 3β-hydroxy-δ5-steroid + NAD(+) in the intracellular. MNXR19173_i (EC 1.1.1.145), encoded by MetaCyc_GJOT_1984_MONOMER.
- H(+) + NADH(2-) + pregn-5-ene-3,20-dione <=> pregnenolone + NAD(+) in the intracellular. MNXR24684_i (EC 1.1.1.145), encoded by MetaCyc_GJOT_1984_MONOMER.
- H(+) + NADH(2-) + 3-dehydrocholate <=> isocholate + NAD(+) in the intracellular. MNXR21503_i, encoded by MetaCyc_GJOT_1984_MONOMER.
- H(+) + NADH(2-) + ketone <=> a secondary alcohol + NAD(+) in the intracellular. Secondary_alcohol:NAD+ oxidoreductase (EC 1.1.1.1, 1.1.1.-), encoded by MetaCyc_GJOT_1851_MONOMER or MetaCyc_GJOT_3191_MONOMER.
- H(+) + NADH(2-) + 2-methylacetoacetyl-CoA(4-) <=> 2-methyl-3-hydroxybutyryl-CoA + NAD(+) in the intracellular. MNXR61443_i (EC 1.1.1.178), encoded by MetaCyc_GJOT_1323_MONOMER.
- H2O + 2-methylbut-2-enoyl-CoA <=> 2-methyl-3-hydroxybutyryl-CoA in the intracellular. MNXR64201_i (EC 4.2.1.17), encoded by MetaCyc_GJOT_971_MONOMER.
- 2 H2O + zeaxanthin + 2 NAD(+) <=> 2 H(+) + 2 NADH(2-) + 2 dioxygen + all-trans-beta-carotene in the intracellular. beta-carotene,NADH:oxygen oxidoreductase (3,3'-hydroxylating) (EC 1.14.13.129), encoded by MetaCyc_GJOT_903_MONOMER.
- H(+) + NADH(2-) + 3-methoxy-4-hydroxyphenylglycolaldehyde <=> 3-methoxy-4-hydroxyphenylglycol + NAD(+) in the intracellular. MNXR21100_i (EC 1.1.1.1), encoded by MetaCyc_GJOT_1851_MONOMER.
- H(+) + NADH(2-) + 3-methylthiopropanal <=> 3-methylthiopropanol + NAD(+) in the intracellular. MNXR22914_i (EC 1.1.1.1), encoded by MetaCyc_GJOT_1851_MONOMER.
- H(+) + NADH(2-) + 5-chloroprotocatechuate <=> NAD(+) + 3-chlorobenzoate-cis-4,5-diol in the intracellular. MNXR20881_i, no gene assigned.
- AH2 + dioxygen + 3-chlorobenzoate <=> an oxidized electron acceptor + 3-chlorobenzoate-cis-4,5-diol in the intracellular. MNXR62161_i (EC 1.14.12.-), no gene assigned.
- AH2 + 1'-hydroxy-γ-carotene <=> rhodopin + an oxidized electron acceptor in the intracellular. MNXR62188_i, encoded by MetaCyc_GJOT_2011_MONOMER.
- AH2 + lycopene <=> an oxidized electron acceptor + neurosporene in the intracellular. MNXR62596_i (EC 1.3.99.-), encoded by MetaCyc_GJOT_2644_MONOMER.
- AH2 + beta-zeacarotene + dioxygen <=> hydroxy-β-zeacarotene + H2O + an oxidized electron acceptor in the intracellular. MNXR63436_i (EC 1.14.99.-), encoded by MetaCyc_GJOT_903_MONOMER.
- phytol + NAD(+) <=> phytenal: C20H38O + NADH(2-) + H(+) in the intracellular. RXN66-478, encoded by MetaCyc_GJOT_1851_MONOMER.
- H(+) + 2-iminoacetate + hydrogen peroxide <=> glycine + dioxygen in the intracellular. MNXR22261_i (EC 1.4.3.19), encoded by MetaCyc_GJOT_2430_MONOMER.
- H2O + an oxidized electron-transfer flavoprotein + sarcosine <=> a reduced electron-transfer flavoprotein + glycine + formaldehyde in the intracellular. MNXR24757_i (EC 1.5.8.3), no gene assigned.
- crotonoyl-CoA(4-) + a reduced electron-transfer flavoprotein <=> an oxidized electron-transfer flavoprotein + butanoyl-CoA in the intracellular. MNXR20180_i (EC 1.3.8.1), no gene assigned.
- an oxidized electron-transfer flavoprotein + 2-methylbutanoyl-CoA <=> a reduced electron-transfer flavoprotein + 2-methylbut-2-enoyl-CoA in the intracellular. MNXR36760_i (EC 1.3.8.5), no gene assigned.
- acetoacetate + butanoyl-CoA <=> butyrate + acetoacetyl-CoA in the intracellular. MNXR61623_i (EC 2.8.3.9), no gene assigned.
- 2 H2O + formaldehyde <=> methanol + hydrogen peroxide in the intracellular. methanol:hydrogen-peroxide oxidoreductase (EC 1.11.1.21, 1.11.1.6, 1.11.1.7), encoded by SYNPCCP_1398.
- H(+) + methanol + indole-3-acetate <=> methyl indole-3-acetate + H2O in the intracellular. MNXR21002_i (EC 3.1.1.1), encoded by MetaCyc_GJOT_651_MONOMER.
- H(+) + methanol + salicylate <=> methyl salicylate + H2O in the intracellular. MNXR24752_i (EC 3.1.1.1), encoded by MetaCyc_GJOT_651_MONOMER.
- H2O + methyl (-)-jasmonate <=> H(+) + methanol + jasmonate in the intracellular. MNXR62209_i (EC 3.1.1.1), encoded by MetaCyc_GJOT_651_MONOMER.
- (6R)-5,10-methylenetetrahydrofolate + H2O <=> formaldehyde + (6S)-5,6,7,8-tetrahydrofolate in the intracellular. R09093, no gene assigned.
- (6S)-5,6,7,8-tetrahydrofolate + N-formylmethionyl-tRNA(fMet) <=> 10-formyltetrahydrofolate(2-) + L-methionyl-tRNA(fMet) in the intracellular. MNXR62026_i (EC 2.1.2.9), encoded by MetaCyc_GJOT_2379_MONOMER.
- H2O + dioxygen + an alkylamine <=> H(+) + NH4(+) + hydrogen peroxide + aldehyde in the intracellular. RCH2NH2:oxygen oxidoreductase(deaminating)(flavin-containing) (EC 1.4.3.10, 1.4.3.12, 1.4.3.21, 1.4.3.22, 1.4.3.4, 1.4.3.5, 1.4.3.8), encoded by MetaCyc_GJOT_2211_MONOMER.
- 4 H(+) + H2O + 4 porphobilinogen(1-) <=> 4 H(+) + 4 NH4(+) + hydroxymethylbilane in the intracellular. MNXR37222_i (EC 2.5.1.61), encoded by MetaCyc_GJOT_1143_MONOMER.
- H2O + uroporphyrinogen III(8-) <=> hydroxymethylbilane in the intracellular. MNXR32575_i (EC 4.2.1.75), encoded by MetaCyc_GJOT_2130_MONOMER.
- H(+) + NH4(+) <=> NH4(+) in the intracellular. MNXR24226_i, no gene assigned.
- nitroethane + dioxygen <=> nitrite + acetaldehyde + MNXM9214_i in the intracellular. MNXR19333_i (EC 1.13.12.16), encoded by MetaCyc_GJOT_3616_MONOMER.
- H2O + cobalt-precorrin-5A <=> H(+) + cobalt-precorrin-5B + acetaldehyde in the intracellular. MNXR9226_i (EC 3.7.1.12), encoded by MetaCyc_GJOT_306_MONOMER.
- 2 H(+) + S-adenosyl-L-homocysteine + cobalt-precorrin-6A <=> S-adenosyl-L-methionine + cobalt-precorrin-5B in the intracellular. MNXR9218_i (EC 2.1.1.195), encoded by MetaCyc_GJOT_898_MONOMER.
- S-adenosyl-L-homocysteine + N7-methylguanine46 in tRNA <=> guanine46 in tRNA + S-adenosyl-L-methionine in the intracellular. MNXR24845_i (EC 2.1.1.33), encoded by MetaCyc_GJOT_620_MONOMER.
- H(+) + plastoquinol-9 + S-adenosyl-L-homocysteine <=> S-adenosyl-L-methionine + 2-methyl-6-solanyl-1,4-benzoquinol in the intracellular. MNXR22520_i (EC 2.1.1.-), encoded by MetaCyc_GJOT_1940_MONOMER.
- H2O + 2-methyl-6-solanyl-1,4-benzoquinol <=> 5 H(+) + nonaprenyl-4-hydroxybenzoate in the intracellular. MNXR37623_i, no gene assigned.
- H(+) + 2 S-adenosyl-L-homocysteine + precorrin-2(7-) <=> 2 S-adenosyl-L-methionine + uroporphyrinogen III(8-) in the intracellular. MNXR5286_i (EC 2.1.1.107), encoded by MetaCyc_GJOT_2473_MONOMER.
- H(+) + S-adenosyl-L-homocysteine + (24R)-24-methylcycloart-25-en-3beta-ol <=> cycloartenol + S-adenosyl-L-methionine in the intracellular. S-adenosyl-L-methionine:cycloartenol 24-C-methyltransferase (EC 2.1.1.142), encoded by MetaCyc_GJOT_1940_MONOMER.
- H(+) + DNA-6-Methyl-Amino-Purines + S-adenosyl-L-homocysteine <=> DNA-Adenines + S-adenosyl-L-methionine in the intracellular. R02961 (EC 2.1.1.72), encoded by MetaCyc_GJOT_3104_MONOMER.
- H(+) + S-adenosyl-L-homocysteine + a DNA-N4-methylcytosine <=> DNA-Cytosines + S-adenosyl-L-methionine in the intracellular. MNXR61481_i (EC 2.1.1.113), encoded by MetaCyc_GJOT_3104_MONOMER.
- nitrite + ferricytochrome <=> nitrate + ferrocytochrome in the intracellular. MNXR62049_i (EC 1.9.6.1), encoded by MetaCyc_GJOT_924_MONOMER.
- dioxygen + 3,3'-dimethoxystilbene-4,4'-diol <=> 2 vanillin in the intracellular. 1,2-bis(4-hydroxy-3-methoxyphenyl)ethylene:oxygen oxidoreductase (alpha-beta-bond-cleaving) (EC 1.13.11.43), encoded by MetaCyc_GJOT_1877_MONOMER.
- H(+) + 6-chloro-2-hydroxy-4-carboxymuconate-6-semialdehyde <=> dioxygen + 5-chloroprotocatechuate in the intracellular. MNXR20883_i (EC 1.13.11.8), no gene assigned.
- pyruvate + 2-Hydroxyethyl-ThPP <=> H(+) + 2-acetyllactate + Thiamine diphosphate in the intracellular. 2-Acetolactate pyruvate-lyase (carboxylating) (EC 2.2.1.6), encoded by SYNPCCP_1400 or SYNPCCP_1407 or SYNPCCP_2310.
- H(+) + AMP + Thiamine diphosphate <=> ATP + thiamine(1+) in the intracellular. MNXR57101_i (EC 2.7.6.2), no gene assigned.
- H2O + thiamine(1+) monophosphate(2-) <=> thiamine(1+) + phosphate in the intracellular. MNXR5047_i (EC 3.1.3.2), encoded by MetaCyc_GJOT_916_MONOMER or MetaCyc_GJOT_3179_MONOMER.
- H(+) + a 1,2-diacylglycerol-3-phosphate + CTP(3-) <=> diphosphate(3-) + a CDP-2,3,4-saturated-diacylglycerol in the intracellular. MNXR63932_i (EC 2.7.7.41), encoded by MetaCyc_GJOT_1026_MONOMER.
- H(+) + 2 phosphate <=> diphosphate(3-) + H2O in the intracellular. diphosphate phosphohydrolase (EC 3.6.1.1), encoded by MetaCyc_GJOT_1880_MONOMER.
- H2O + oxaloacetate + propanoyl-CoA <=> H(+) + CoA + (2S,3S)-2-methylcitrate(3-) in the intracellular. MNXR61478_i (EC 2.3.3.5), encoded by MetaCyc_GJOT_2338_MONOMER.
- sn-glycerol 1-phosphate(2-) + a diacylglycerol prolipoprotein <=> a prolipoprotein + sn-glycerol 3-phosphate(2-) in the intracellular. MNXR63856_i, encoded by MetaCyc_GJOT_288_MONOMER.
- a prolipoprotein + H2O <=> a cleaved lipoprotein signal peptide + lipoprotein in the intracellular. MNXR61799_i (EC 3.4.23.36), encoded by MetaCyc_GJOT_1018_MONOMER.
- 2 H(+) + 2 a reduced cytochrome c-553 + pyruvate <=> 2 an oxidized cytochrome c-553 + (R)-lactate in the intracellular. MNXR61446_i (EC 1.1.2.5), encoded by MetaCyc_GJOT_3044_MONOMER.
- a 5,10-methylene-tetrahydrofolate + ATP + L-glutamate <=> a 5,10-methylene-tetrahydrofolate + ADP + phosphate in the intracellular. MNXR37935_i (EC 6.3.2.17), encoded by MetaCyc_GJOT_1339_MONOMER.
- ATP + an N10-formyl-tetrahydrofolate + L-glutamate <=> ADP + an N10-formyl-tetrahydrofolate + phosphate in the intracellular. MNXR37110_i (EC 6.3.2.17), encoded by MetaCyc_GJOT_1339_MONOMER.
- 5,10-methenyl-tetrahydropteroyl-[γ-Glu](n) + H2O <=> an N10-formyl-tetrahydrofolate in the intracellular. MNXR22733_i (EC 3.5.4.9), encoded by MetaCyc_GJOT_2208_MONOMER.
- a tetrahydrofolate-glutamate + ATP + L-glutamate <=> a tetrahydrofolate-glutamate + ADP + phosphate in the intracellular. MNXR37108_i (EC 6.3.2.17), encoded by MetaCyc_GJOT_1339_MONOMER.
- glutathione + RX <=> HX + a glutathione-toxin conjugate in the intracellular. MNXR20437_i (EC 2.5.1.18), encoded by MetaCyc_GJOT_1288_MONOMER or MetaCyc_GJOT_2350_MONOMER or MetaCyc_GJOT_3134_MONOMER.
- H(+) + 2,4-dinitrophenyl-S-glutathione + Cl(-) <=> 1-chloro-2,4-dinitrobenzene + glutathione in the intracellular. MNXR61974_i (EC 2.5.1.18), encoded by MetaCyc_GJOT_1288_MONOMER or MetaCyc_GJOT_2350_MONOMER or MetaCyc_GJOT_3134_MONOMER.
- H(+) + (S)-lactate + GTP <=> H(+) + (2S)-2-phospholactate + GDP(2-) in the intracellular. MNXR54908_i, no gene assigned.
- H(+) + CoA + itaconate(2-) + GTP <=> itaconyl-CoA(5-) + GDP(2-) + phosphate in the intracellular. Itaconate:CoA ligase (GDP-forming) (EC 6.2.1.4), encoded by MetaCyc_GJOT_1828_MONOMER.
- H(+) + CoA + succinate(2-) + GTP <=> GDP(2-) + phosphate + succinyl-CoA in the intracellular. MNXR64188_i (EC 6.2.1.4), encoded by MetaCyc_GJOT_373_MONOMER or MetaCyc_GJOT_1828_MONOMER.
- ADP + phosphate + succinyl-CoA <=> CoA + succinate(2-) + ATP in the intracellular. MNXR64187_i (EC 6.2.1.5), encoded by MetaCyc_GJOT_373_MONOMER or MetaCyc_GJOT_1828_MONOMER.
- H(+) + alpha-D-glucose 6-phosphate(2-) + GDP-D-glucose <=> H(+) + GDP(2-) + alpha,alpha-trehalose 6-phosphate(2-) in the intracellular. MNXR61575_i (EC 2.4.1.36), encoded by MetaCyc_GJOT_1800_MONOMER.
- H2O + dGDP + an oxidized NrdH glutaredoxin-like protein <=> GDP(2-) + a reduced NrdH glutaredoxin-like protein in the intracellular. MNXR63988_i (EC 1.17.4.-), no gene assigned.
- CDP + an oxidized NrdH glutaredoxin-like protein <=> H2O + dCDP + a reduced NrdH glutaredoxin-like protein in the intracellular. MNXR62119_i (EC 1.17.4.-), no gene assigned.
- UDP + a reduced NrdH glutaredoxin-like protein <=> H2O + dUDP + an oxidized NrdH glutaredoxin-like protein in the intracellular. MNXR63986_i (EC 1.17.4.-), no gene assigned.
- H2O + dADP + an oxidized NrdH glutaredoxin-like protein <=> ADP + a reduced NrdH glutaredoxin-like protein in the intracellular. MNXR63987_i (EC 1.17.4.-), no gene assigned.
- H(+) + a dolichyl phosphate + GDP-alpha-D-mannose <=> GDP(2-) + a dolichyl β-D-mannosyl phosphate in the intracellular. MNXR61591_i (EC 2.4.1.83), encoded by MetaCyc_GJOT_1879_MONOMER or MetaCyc_GJOT_2067_MONOMER.
- H(+) + guanosine 3',5'-bis(diphosphate) + AMP <=> ATP + GDP(2-) in the intracellular. MNXR55552_i (EC 2.7.6.5), encoded by MetaCyc_GJOT_1521_MONOMER.
- H(+) + alpha,alpha-trehalose 6-phosphate(2-) + ADP <=> alpha-D-glucose 6-phosphate(2-) + ADP-D-glucose in the intracellular. MNXR22870_i (EC 2.4.1.-), encoded by MetaCyc_GJOT_1800_MONOMER.
- ADP + alpha-D-glucose <=> ADP-D-glucose + alpha-D-glucose in the intracellular. MNXR61972_i (EC 2.4.1.21), encoded by MetaCyc_GJOT_46_MONOMER or MetaCyc_GJOT_2084_MONOMER.
- alpha-D-glucose <=> starch in the intracellular. MNXR63373_i (EC 2.4.1.18), encoded by MetaCyc_GJOT_2140_MONOMER.
- alpha-D-glucose <=> glycogen in the intracellular. MNXR61970_i (EC 2.4.1.18), encoded by MetaCyc_GJOT_2140_MONOMER.
- glycogen <=> a glucosylated glycogenin in the intracellular. MNXR22897_i (EC 2.4.1.18), encoded by MetaCyc_GJOT_2140_MONOMER.
- alpha-maltotetraose + alpha-D-glucose 1-phosphate(2-) <=> glycogen + phosphate in the intracellular. MNXR37145_i (EC 2.4.1.1), encoded by MetaCyc_GJOT_987_MONOMER or MetaCyc_GJOT_1024_MONOMER.
- limit dextrin + alpha-D-glucose 1-phosphate(2-) <=> glycogen + phosphate in the intracellular. MNXR61973_i (EC 2.4.1.1), encoded by MetaCyc_GJOT_987_MONOMER or MetaCyc_GJOT_1024_MONOMER.
- H2O + alpha-maltotriose <=> beta-maltose + alpha-D-glucose in the intracellular. MNXR39720_i (EC 3.2.1.20), encoded by MetaCyc_GJOT_1248_MONOMER.
- linear maltodextrin + alpha-D-glucose <=> linear maltodextrin + beta-maltose in the intracellular. MNXR62566_i (EC 2.4.1.25), encoded by MetaCyc_GJOT_225_MONOMER.
- linear maltodextrin + phosphate <=> linear maltodextrin + alpha-D-glucose 1-phosphate(2-) in the intracellular. 1,4-alpha-D-Glucan:orthophosphate alpha-D-glucosyltransferase (EC 2.4.1.1), encoded by MetaCyc_GJOT_987_MONOMER or MetaCyc_GJOT_1024_MONOMER.
- beta-D-glucose 1-phosphate(2-) <=> alpha-D-glucose 1-phosphate(2-) in the intracellular. MNXR37313_i, no gene assigned.
- phosphate + alpha-D-glucose <=> alpha-D-glucose 1-phosphate(2-) + alpha-D-glucose in the intracellular. MNXR63885_i (EC 2.4.1.1), encoded by MetaCyc_GJOT_987_MONOMER or MetaCyc_GJOT_1024_MONOMER.
- a long-linear glucan + alpha-D-glucose <=> a short glucan in the intracellular. MNXR22483_i (EC 2.4.1.25), encoded by MetaCyc_GJOT_225_MONOMER.
- a linear malto-oligosaccharide + phosphate <=> a linear malto-oligosaccharide + alpha-D-glucose 1-phosphate(2-) in the intracellular. MNXR37560_i (EC 2.4.1.1), encoded by MetaCyc_GJOT_987_MONOMER or MetaCyc_GJOT_1024_MONOMER.
- H2O + alpha-D-glucose 1-phosphate(2-) <=> D-glucopyranose + phosphate in the intracellular. D-Glucose-1-phosphate phosphohydrolase (EC 3.1.3.10), no gene assigned.
- alpha-maltotriose + glucan <=> D-glucopyranose + glucan in the intracellular. MNXR62592_i (EC 2.4.1.25), encoded by MetaCyc_GJOT_225_MONOMER.
- alpha-maltotriose + alpha-D-glucose 1-phosphate(2-) <=> alpha-maltotetraose + phosphate in the intracellular. MNXR39737_i (EC 2.4.1.1), encoded by MetaCyc_GJOT_987_MONOMER or MetaCyc_GJOT_1024_MONOMER.
- H2O + limit dextrin <=> alpha-maltotetraose + a debranched limit dextrin in the intracellular. MNXR63884_i (EC 3.2.1.33), encoded by MetaCyc_GJOT_121_MONOMER.
- beta-D-glucose + a debranched limit dextrin <=> a limit dextrin with short branches + H2O in the intracellular. MNXR19762_i (EC 3.2.1.33), no gene assigned.
- limit dextrin <=> a limit dextrin with short branches in the intracellular. MNXR63669_i (EC 2.4.1.25), encoded by MetaCyc_GJOT_225_MONOMER.
- alpha-D-glucose 1-phosphate(2-) <=> a debranched limit dextrin + phosphate in the intracellular. MNXR37839_i (EC 2.4.1.1), encoded by MetaCyc_GJOT_987_MONOMER or MetaCyc_GJOT_1024_MONOMER.
- beta-D-glucose + alpha-maltotetraose <=> alpha-maltotriose + beta-maltose in the intracellular. MNXR39730_i (EC 2.4.1.25), encoded by MetaCyc_GJOT_225_MONOMER.
- beta-D-glucose + alpha-maltoheptaose <=> alpha-maltohexaose + beta-maltose in the intracellular. MNXR39733_i, encoded by MetaCyc_GJOT_225_MONOMER.
- a long-linear glucan + phosphate <=> a long-linear glucan + alpha-D-glucose 1-phosphate(2-) in the intracellular. MNXR37629_i (EC 2.4.1.1), encoded by MetaCyc_GJOT_987_MONOMER or MetaCyc_GJOT_1024_MONOMER.
- H(+) + 2-oxo-2H-pyran-4,6-dicarboxylate + Cl(-) <=> 6-chloro-2-hydroxy-4-carboxymuconate-6-semialdehyde in the intracellular. MNXR20884_i, no gene assigned.
- H2O + a protein with N-terminal methionine <=> L-methionine zwitterion + a peptide in the intracellular. MNXR61744_i (EC 3.4.11.18), encoded by MetaCyc_GJOT_2547_MONOMER or MetaCyc_GJOT_2560_MONOMER or MetaCyc_GJOT_2774_MONOMER.